Path2Models BMID000000140758: Cysteine and methionine metabolism
Organism: Chlamydia trachomatis (strain D/UW-3/Cx)
7 reactions and 7 genes.
The model assigns no subsystems; reactions are grouped by the KEGG pathway of their KEGG reaction, so a group may be only a fragment of its pathway. Arrows are two-way because the pipeline did not curate directions.

reaction | equation | compartment | EC | gene rule | PMID
MNXR861_i: ATP:L-aspartate 4-phosphotransferase | ATP + L-aspartate(1-) ⇌ 4-phosphonato-L-aspartic acid(2-) + ADP | intracellular | 2.7.2.4 | CT362 or MetaCyc_GJU4_383_MONOMER or MetaCyc_GJU4_713_MONOMER | -
MNXR832_i: L-Aspartate-4-semialdehyde:NADP+ oxidoreductase (phosphorylating) | H(+) + 4-phosphonato-L-aspartic acid(2-) + NADPH ⇌ L-aspartate 4-semialdehyde + NADP(+) + phosphate | intracellular | 1.2.1.11 | CT363 or MetaCyc_GJU4_384_MONOMER | -
MNXR3045_i: L-homoserine:NADP+ oxidoreductase | H(+) + L-aspartate 4-semialdehyde + NADPH ⇌ L-homoserine zwitterion + NADP(+) | intracellular | 1.1.1.3 | MetaCyc_GJU4_383_MONOMER | -
MNXR32571_i: R07396 | 4-methylthio-2-oxobutanoate + L-glutamate ⇌ 2-oxoglutarate + L-methionine zwitterion | intracellular | 2.6.1.2, 2.6.1.42, 2.6.1.5, 2.6.1.57, 2.6.1.6, 2.6.1.73 | CT637 | -
MNXR31786_i: L-cysteate:2-oxoglutarate aminotransferase | 2-oxoglutarate + L-cysteate(1-) ⇌ 3-sulfonatopyruvate(2-) + L-glutamate | intracellular | 2.6.1.1 | MetaCyc_GJU4_672_MONOMER | -
MNXR10201_i: L-Methionine:oxygen oxidoreductase (deaminating) | H2O + dioxygen + L-methionine zwitterion ⇌ NH4(+) + hydrogen peroxide + 4-methylthio-2-oxobutanoate | intracellular | 1.4.3.2 | CT637 | -
MNXR3495_i: 5-Methyltetrahydrofolate:L-homocysteine S-methyltransferase | L-methionine zwitterion + (6S)-5,6,7,8-tetrahydrofolate ⇌ homocysteine zwitterion + 5-methyltetrahydrofolate(2-) | intracellular | 2.1.1.13, 2.1.1.14 | - | -

Genes: CT362, MetaCyc_GJU4_383_MONOMER, MetaCyc_GJU4_713_MONOMER, CT363, MetaCyc_GJU4_384_MONOMER, CT637, MetaCyc_GJU4_672_MONOMER